Metabolic pathways - Agrilus planipennis (emerald ash borer) (part 5 of 9)
KEGG pathway apln01100
Organism: Agrilus planipennis (emerald ash borer) (Eukaryotes > Animals > Insects > Coleoptera)
The steps and any description are KEGG's general ones. This genome's genes are matched to them by orthology.

Phosphatidylethanolamine (PE) biosynthesis, PA => PS => PE (module M00093, partly present)
1) Phosphatidate <=> CDP-diacylglycerol. CTP + Phosphatidate <=> Diphosphate + CDP-diacylglycerol (R01799, EC 2.7.7.41). Catalysed by phosphatidate cytidylyltransferase: 108732948, 108732950.
2) CDP-diacylglycerol <=> Phosphatidylserine. Reaction R01800. No gene is listed for this step.
3) Phosphatidylserine <=> Phosphatidylethanolamine. Phosphatidylserine <=> Phosphatidylethanolamine + CO2 (R02055, EC 4.1.1.65). Catalysed by phosphatidylserine decarboxylase: 108739146.

Further reactions
  (25R)-3alpha,7alpha,12alpha-Trihydroxy-5beta-cholestan-26-oyl-CoA <=> (25S)-3alpha,7alpha,12alpha-Trihydroxy-5beta-cholestan-26-oyl-CoA (R08734, EC 5.1.99.4). Catalysed by alpha-methylacyl-CoA racemase: 108738090, 112904213.
  (25R)-3alpha,7alpha-Dihydroxy-5beta-cholestanoyl-CoA <=> (25S)-3alpha,7alpha-Dihydroxy-5beta-cholestanoyl-CoA (R08739, EC 5.1.99.4). Catalysed by alpha-methylacyl-CoA racemase: 108738090, 112904213.
  Delta7-Avenasterol <=> 5-Dehydroavenasterol. Delta7-Avenasterol + 2 Ferrocytochrome b5 + Oxygen + 2 H+ <=> 5-Dehydroavenasterol + 2 Ferricytochrome b5 + 2 H2O (R07486, EC 1.14.19.20). Catalysed by Delta7-sterol 5-desaturase: 108734726.
  Isofucosterol <=> beta-Sitosterol. Isofucosterol + NADPH + H+ <=> beta-Sitosterol + NADP+ (R07488, EC 1.3.1.-). Catalysed by Delta24-sterol reductase: 108734397, 108738175.
  Episterol <=> 5-Dehydroepisterol. Episterol + 2 Ferrocytochrome b5 + Oxygen + 2 H+ <=> 5-Dehydroepisterol + 2 Ferricytochrome b5 + 2 H2O (R07491, EC 1.14.19.20). Catalysed by Delta7-sterol 5-desaturase: 108734726.
  24-Methylenecholesterol <=> Campesterol. 24-Methylenecholesterol + NADPH + H+ <=> Campesterol + NADP+ (R07493, EC 1.3.1.-). Catalysed by Delta24-sterol reductase: 108734397, 108738175.
  Propanoyl-CoA <=> (S)-Methylmalonyl-CoA. ATP + Propanoyl-CoA + HCO3- <=> ADP + Orthophosphate + (S)-Methylmalonyl-CoA (R01859, EC 6.4.1.3). Catalysed by propionyl-CoA carboxylase alpha subunit: 108735140; propionyl-CoA carboxylase beta subunit: 108738708.
  (3S)-Citramalyl-CoA <=> Acetyl-CoA + Pyruvate (R00237, EC 4.1.3.25). Catalysed by (S)-citramalyl-CoA lyase: 108737866.
  4,4-Dimethyl-5alpha-cholesta-8,14,24-trien-3beta-ol <=> 14-Demethyllanosterol. 14-Demethyllanosterol + NADP+ <=> 4,4-Dimethyl-5alpha-cholesta-8,14,24-trien-3beta-ol + NADPH + H+ (R05639, EC 1.3.1.70). Catalysed by Delta14-sterol reductase (lamin-B receptor): LBR (108738396).
  Zymosterol <=> 5alpha-Cholest-8-en-3beta-ol. Zymosterol + NADPH + H+ <=> 5alpha-Cholest-8-en-3beta-ol + NADP+ (R07498, EC 1.3.1.72). Catalysed by Delta24-sterol reductase: 108734397, 108738175.
  Lathosterol <=> 7-Dehydrocholesterol. Lathosterol + 2 Ferrocytochrome b5 + Oxygen + 2 H+ <=> 7-Dehydrocholesterol + 2 Ferricytochrome b5 + 2 H2O (R07215, EC 1.14.19.20). Catalysed by Delta7-sterol 5-desaturase: 108734726.
  OPC8-CoA <=> trans-2-Enoyl-OPC8-CoA. OPC8-CoA + FAD <=> trans-2-Enoyl-OPC8-CoA + FADH2 (R07888, EC 1.3.3.6). Catalysed by acyl-CoA oxidase: 108733610, 108742012.
  OPC6-CoA <=> trans-2-Enoyl-OPC6-CoA. OPC6-CoA + FAD <=> trans-2-Enoyl-OPC6-CoA + FADH2 (R07892, EC 1.3.3.6). Catalysed by acyl-CoA oxidase: 108733610, 108742012.
  OPC4-CoA <=> trans-2-Enoyl-OPC4-CoA. OPC4-CoA + FAD <=> trans-2-Enoyl-OPC4-CoA + FADH2 (R07896, EC 1.3.3.6). Catalysed by acyl-CoA oxidase: 108733610, 108742012.
  4-Coumarate <=> p-Coumaroyl-CoA. ATP + 4-Coumarate + CoA <=> AMP + Diphosphate + p-Coumaroyl-CoA (R01616, EC 6.2.1.12). Catalysed by 4-coumarate--CoA ligase: 108743060.
  Pyruvate <=> Oxaloacetate. ATP + Pyruvate + HCO3- <=> ADP + Orthophosphate + Oxaloacetate (R00344, EC 6.4.1.1). Catalysed by pyruvate carboxylase: 108742355.
  Citrate <=> Acetyl-CoA. ATP + Citrate + CoA <=> ADP + Orthophosphate + Acetyl-CoA + Oxaloacetate (R00352, EC 2.3.3.8). Catalysed by ATP citrate (pro-S)-lyase: 108732322.
  2-Oxoglutarate <=> L-Glutamate. L-Glutamate + NADP+ + H2O <=> 2-Oxoglutarate + Ammonia + NADPH + H+ (R00248, EC 1.4.1.3). Catalysed by glutamate dehydrogenase (NAD(P)+): Gdh (108732292), 108732293, 108733904.
  D-Erythrose 4-phosphate + Glycerone phosphate <=> Sedoheptulose 1,7-bisphosphate. Sedoheptulose 1,7-bisphosphate <=> Glycerone phosphate + D-Erythrose 4-phosphate (R01829, EC 4.1.2.13). Catalysed by fructose-bisphosphate aldolase, class I: 108732624, 108739654, 108744533.
  3-Methyl-2-oxobutanoic acid <=> L-Valine. L-Valine + 2-Oxoglutarate <=> 3-Methyl-2-oxobutanoic acid + L-Glutamate (R01214, EC 2.6.1.42). Catalysed by branched-chain amino acid aminotransferase: Bcat.
  (S)-3-Methyl-2-oxopentanoic acid <=> L-Isoleucine. L-Isoleucine + 2-Oxoglutarate <=> (S)-3-Methyl-2-oxopentanoic acid + L-Glutamate (R02199, EC 2.6.1.42). Catalysed by branched-chain amino acid aminotransferase: Bcat.
  Dolichyl phosphate D-mannose + [Protein]-L-serine <=> (Man)1 (Ser/Thr)1. Dolichyl phosphate D-mannose + [Protein]-L-serine <=> Dolichyl phosphate + G13027 (R07620, EC 2.4.1.109). Catalysed by dolichyl-phosphate-mannose-protein mannosyltransferase: rt (108735579), twisted (108736394).
  (GalNAc)1 (GlcNAc)1 (Man)1 (Rib-ol)2 (Xyl)1 (P)3 (Ser/Thr)1 <=> (GalNAc)1 (GlcA)1 (GlcNAc)1 (Man)1 (Rib-ol)2 (Xyl)1 (P)3 (Ser/Thr)1. G13095 + UDP-D-glucuronate <=> G13096 + UDP (R12296, EC 2.4.1.-). Catalysed by beta-1,4-glucuronyltransferase 1: 108737592.
  (GalNAc)1 (GlcA)1 (GlcNAc)1 (Man)1 (Rib-ol)2 (Xyl)1 (P)3 (Ser/Thr)1 <=> (GalNAc)1 (GlcA)1 (GlcNAc)1 (Man)1 (Rib-ol)2 (Xyl)2 (P)3 (Ser/Thr)1. G13096 + UDP-D-xylose <=> G13097 + UDP (R12297, EC 2.4.2.-). Catalysed by glycosyltransferase-like protein LARGE: 108741494.
  (GalNAc)1 (GlcA)1 (GlcNAc)1 (Man)1 (Rib-ol)2 (Xyl)2 (P)3 (Ser/Thr)1 <=> (GalNAc)1 (GlcA)2 (GlcNAc)1 (Man)1 (Rib-ol)2 (Xyl)2 (P)3 (Ser/Thr)1. G13097 + UDP-D-glucuronate <=> G13098 + UDP (R12298, EC 2.4.1.-). Catalysed by glycosyltransferase-like protein LARGE: 108741494.
  D-Glycerate <=> 2-Phospho-D-glycerate. D-Glycerate + ATP <=> 2-Phospho-D-glycerate + ADP (R08572, EC 2.7.1.165). Catalysed by glycerate 2-kinase: 108736693.
  L-Glutamate <=> L-Glutamyl-tRNA(Glu). tRNA(Glu) + L-Glutamate + ATP <=> L-Glutamyl-tRNA(Glu) + Diphosphate + AMP (R05578, EC 6.1.1.17). Catalysed by glutamyl-tRNA synthetase: GluRS-m (108739736); bifunctional glutamyl/prolyl-tRNA synthetase: 108736395.
  Malonyl-[acp] methyl ester <=> 3-Ketoglutaryl-[acp] methyl ester. Malonyl-[acp] methyl ester + Malonyl-[acyl-carrier protein] <=> 3-Ketoglutaryl-[acp] methyl ester + CO2 + Acyl-carrier protein (R10115, EC 2.3.1.179). Catalysed by 3-oxoacyl-[acyl-carrier-protein] synthase II: 108738412.
  Glutaryl-[acp] methyl ester <=> 3-Ketopimeloyl-[acp] methyl ester. Glutaryl-[acp] methyl ester + Malonyl-[acyl-carrier protein] <=> 3-Ketopimeloyl-[acp] methyl ester + CO2 + Acyl-carrier protein (R10119, EC 2.3.1.179). Catalysed by 3-oxoacyl-[acyl-carrier-protein] synthase II: 108738412.
  Uridine <=> alpha-D-Ribose 1-phosphate. Uridine + Orthophosphate <=> Uracil + alpha-D-Ribose 1-phosphate (R01876, EC 2.4.2.3). Catalysed by uridine phosphorylase: 108742965, 108742973.
  Riboflavin <=> FMN. ATP + Riboflavin <=> ADP + FMN (R00549, EC 2.7.1.26). Catalysed by riboflavin kinase: 108742898.
  FMN <=> FAD. ATP + FMN <=> Diphosphate + FAD (R00161, EC 2.7.7.2). Catalysed by FAD synthetase: 108745221, 112904769.
  5-Methoxy-2-methyl-3-(all-trans-polyprenyl)benzene-1,4-diol <=> 3-Demethylubiquinol. 5-Methoxy-2-methyl-3-(all-trans-polyprenyl)benzene-1,4-diol + Reduced acceptor + Oxygen <=> 3-Demethylubiquinol + Acceptor + H2O (R12067, EC 1.14.99.60). Catalysed by 3-demethoxyubiquinol 3-hydroxylase: Coq7.
  L-Cystathionine <=> L-Homocysteine. L-Cystathionine + H2O <=> L-Homocysteine + Ammonia + Pyruvate (R01286, EC 4.4.1.13). Catalysed by kynurenine---oxoglutarate transaminase / cysteine-S-conjugate beta-lyase / glutamine---phenylpyruvate transaminase: 108739222, 112904493.
  Cob(II)yrinate a,c diamide <=> Adenosyl cobyrinate a,c diamide. 2 ATP + 2 Cob(II)yrinate a,c diamide + [Reduced NADPH---hemoprotein reductase] <=> 2 Triphosphate + 2 Adenosyl cobyrinate a,c diamide + [Oxidized NADPH---hemoprotein reductase] (R12184, EC 2.5.1.17). Catalysed by cob(I)alamin adenosyltransferase: 108740384.
  (GlcNAc)3 (Man)5 (Asn)1 <=> (GlcNAc)3 (Man)3 (Asn)1. G00013 + 2 H2O <=> G00014 + 2 alpha-D-Mannose (R05984, EC 3.2.1.114). Catalysed by alpha-mannosidase II: 108743170, 108743178.
  (GlcNAc)3 (Man)3 (Asn)1 <=> (GlcNAc)4 (Man)3 (Asn)1. UDP-N-acetyl-D-glucosamine + G00014 <=> UDP + G00015 (R05985, EC 2.4.1.143). Catalysed by alpha-1,6-mannosyl-glycoprotein beta-1,2-N-acetylglucosaminyltransferase: 108735397, 108735401, 108741847.
  (GlcNAc)4 (Man)3 (Asn)1 <=> (GlcNAc)5 (Man)3 (Asn)1. UDP-N-acetyl-D-glucosamine + G00015 <=> UDP + G00020 (R05987, EC 2.4.1.145). Catalysed by alpha-1,3-mannosylglycoprotein beta-1,4-N-acetylglucosaminyltransferase A/B: Mgat4a (108737070).
  (GlcNAc)4 (Man)3 (Asn)1 <=> Core fucose. GDP-L-fucose + G00015 <=> GDP + Core fucose (R05988, EC 2.4.1.68). Catalysed by glycoprotein 6-alpha-L-fucosyltransferase: 108743011, FucT6 (108743012).
  5-Carboxy-2-pentenoyl-CoA <=> (3S)-3-Hydroxyadipyl-CoA. 5-Carboxy-2-pentenoyl-CoA + H2O <=> (3S)-3-Hydroxyadipyl-CoA (R06942, EC 4.2.1.17). Catalysed by enoyl-CoA hydratase: Echs1; enoyl-CoA hydratase / long-chain 3-hydroxyacyl-CoA dehydrogenase: Mtpalpha.
  (3S)-3-Hydroxyadipyl-CoA <=> 3-Oxoadipyl-CoA. (3S)-3-Hydroxyadipyl-CoA + NAD+ <=> 3-Oxoadipyl-CoA + NADH + H+ (R06941, EC 1.1.1.35). Catalysed by 3-hydroxyacyl-CoA dehydrogenase: 108735525, 108735530.
  D-Fructose 6-phosphate <=> D-Mannose 6-phosphate. D-Mannose 6-phosphate <=> D-Fructose 6-phosphate (R00772, EC 5.3.1.8). Catalysed by mannose-6-phosphate isomerase: Mpi (108732812).
  Oxaloacetate <=> L-Aspartate. L-Aspartate + 2-Oxoglutarate <=> Oxaloacetate + L-Glutamate (R00355, EC 2.6.1.1). Catalysed by aspartate aminotransferase, cytoplasmic: 108735591, 108741316; aspartate aminotransferase, mitochondrial: Got2.
  Pyruvate <=> L-Alanine. L-Alanine + 2-Oxoglutarate <=> Pyruvate + L-Glutamate (R00258, EC 2.6.1.2). Catalysed by alanine transaminase: 108744664, 108744665.
  7,8-Dihydroneopterin 3'-triphosphate <=> 6-Carboxy-5,6,7,8-tetrahydropterin. 7,8-Dihydroneopterin 3'-triphosphate + H2O <=> 6-Carboxy-5,6,7,8-tetrahydropterin + Acetaldehyde + Triphosphate (R09959, EC 4.1.2.50). Catalysed by 6-pyruvoyltetrahydropterin/6-carboxytetrahydropterin synthase: purple.
  Acetate <=> Acetyl-CoA. ATP + Acetate + CoA <=> AMP + Diphosphate + Acetyl-CoA (R00235, EC 6.2.1.1). Catalysed by acetyl-CoA synthetase: AcCoAS (108737550).
  L-Gulonate <=> L-Gulono-1,4-lactone. L-Gulono-1,4-lactone + H2O <=> L-Gulonate (R02933, EC 3.1.1.17). Catalysed by gluconolactonase: 108740357, 108744035, 112904547.
  2-Oxo-3-hydroxy-4-phosphobutanoate <=> O-Phospho-4-hydroxy-L-threonine. O-Phospho-4-hydroxy-L-threonine + 2-Oxoglutarate <=> 2-Oxo-3-hydroxy-4-phosphobutanoate + L-Glutamate (R05085, EC 2.6.1.52). Catalysed by phosphoserine aminotransferase: 108735718.
  Pyridoxine phosphate <=> Pyridoxal phosphate. Pyridoxine phosphate + Oxygen <=> Hydrogen peroxide + Pyridoxal phosphate (R00278, EC 1.4.3.5). Catalysed by pyridoxamine 5'-phosphate oxidase: 108740963, 112906026.
  Thiamin monophosphate <=> Thiamine. Thiamin monophosphate + H2O <=> Thiamine + Orthophosphate (R02135, EC 3.1.3.1, 3.1.3.2). Catalysed by alkaline phosphatase: 108732566, 108736040, 108738339, 108738355, 108739057, 108741613, 112906325; low molecular weight phosphotyrosine protein phosphatase: 108744736, 112904829.
  Thiamine <=> Thiamin diphosphate. ATP + Thiamine <=> AMP + Thiamin diphosphate (R00619, EC 2.7.6.2). Catalysed by thiamine pyrophosphokinase: 108737912.
  L-Tryptophan <=> Tryptamine. L-Tryptophan <=> Tryptamine + CO2 (R00685, EC 4.1.1.105, 4.1.1.28). Catalysed by aromatic-L-amino-acid/L-tryptophan decarboxylase: 108739725, 112905435.
  [Protein]-L-serine + UDP-N-acetyl-D-galactosamine <=> Tn antigen. UDP-N-acetyl-D-galactosamine + [Protein]-L-serine <=> UDP + Tn antigen (R05907, EC 2.4.1.41). Catalysed by polypeptide N-acetylgalactosaminyltransferase: Pgant35A (108733706), 108736676, Pgant9 (108737479), Pgant5 (108739550), Pgant2 (108741514), Pgant6 (108742353), 108742456, Pgant1 (108743324), 108745201.
  Tn antigen <=> Thomsen-Friedenreich antigen. UDP-D-galactose + Tn antigen <=> UDP + Thomsen-Friedenreich antigen (R05908, EC 2.4.1.122). Catalysed by glycoprotein-N-acetylgalactosamine 3-beta-galactosyltransferase: 108732611, 108736452.
  L-Histidine <=> Urocanate. L-Histidine <=> Urocanate + Ammonia (R01168, EC 4.3.1.3). Catalysed by histidine ammonia-lyase: 108735428.
  Urate <=> 5-Hydroxyisourate. Urate + Oxygen + H2O <=> 5-Hydroxyisourate + Hydrogen peroxide (R02106, EC 1.7.3.3). Catalysed by urate oxidase: 108738723.
  L-Cystathionine <=> L-Cysteine. L-Cystathionine + H2O <=> L-Cysteine + Ammonia + 2-Oxobutanoate (R01001, EC 4.4.1.1). Catalysed by cystathionine gamma-lyase: 108734932, 108734934, 108738603, 108741735, 108742392, 112906288.
  L-Tyrosine <=> Tyramine. L-Tyrosine <=> Tyramine + CO2 (R00736, EC 4.1.1.28). Catalysed by aromatic-L-amino-acid/L-tryptophan decarboxylase: 108739725, 112905435.
  Ammonia <=> L-Glutamine. ATP + L-Glutamate + Ammonia <=> ADP + Orthophosphate + L-Glutamine (R00253, EC 6.3.1.2). Catalysed by glutamine synthetase: 108736647, Gs2 (108736781).
  Carbamoyl phosphate <=> L-Citrulline. Carbamoyl phosphate + L-Ornithine <=> Orthophosphate + L-Citrulline (R01398, EC 2.1.3.3). Catalysed by ornithine carbamoyltransferase: 108739752.
  (2R)-3-Sulfolactate <=> 3-Sulfopyruvate. (2R)-3-Sulfolactate + NAD+ <=> 3-Sulfopyruvate + NADH + H+ (R07136, EC 1.1.1.37). Catalysed by malate dehydrogenase: 108735046, Mdh1, 108740407, 108740408, 108743830; malate dehydrogenase: 108732688, 108737990, 108741992, 108744356, 112905664.
  N-Acetylornithine <=> L-Ornithine. N-Acetylornithine + H2O <=> Acetate + L-Ornithine (R00669, EC 3.5.1.14). Catalysed by aminoacylase: 108734169.
  L-Aspartate <=> beta-Alanine. L-Aspartate <=> beta-Alanine + CO2 (R00489, EC 4.1.1.11, 4.1.1.15). Catalysed by glutamate decarboxylase: 108739428; sulfinoalanine decarboxylase / aspartate 1-decarboxylase: 108735509, b (108735573).
  Acetoacetate <=> (R)-3-Hydroxybutanoate. (R)-3-Hydroxybutanoate + NAD+ <=> Acetoacetate + NADH + H+ (R01361, EC 1.1.1.30). Catalysed by 3-hydroxybutyrate dehydrogenase: 108740227.
  Spermine <=> 3-Aminopropanal. Spermine + Oxygen + H2O <=> Spermidine + 3-Aminopropanal + Hydrogen peroxide (R09076, EC 1.5.3.16). Catalysed by spermine oxidase: 108739722.
  3-Aminopropanal <=> beta-Alanine. 3-Aminopropanal + NAD+ + H2O <=> beta-Alanine + NADH + H+ (R00904, EC 1.2.1.3, 1.2.1.5). Catalysed by aldehyde dehydrogenase (NAD+): 108739018, 108739019, 108741212, 108741794; aldehyde dehydrogenase (NAD(P)+): 108737710, 108737842; aldehyde dehydrogenase family 7 member A1: Aldh7A1.
  N-Acetyl-alpha-D-galactosamine 1-phosphate <=> UDP-N-acetyl-D-galactosamine. UTP + N-Acetyl-alpha-D-galactosamine 1-phosphate <=> Diphosphate + UDP-N-acetyl-D-galactosamine (R10183, EC 2.7.7.83). Catalysed by UDP-N-acetylglucosamine/UDP-N-acetylgalactosamine diphosphorylase: mmy.
  Androstenedione <=> Testosterone. Testosterone + NAD+ <=> Androstenedione + NADH + H+ (R01836, EC 1.1.1.239). Catalysed by 17beta-estradiol 17-dehydrogenase / 3alpha(17beta)-hydroxysteroid dehydrogenase (NAD+) / 3-oxoacyl-[acyl-carrier protein] reductase alpha subunit: 108739221.
  Testosterone <=> Dihydrotestosterone. Dihydrotestosterone + NADP+ <=> Testosterone + NADPH + H+ (R02497, EC 1.3.1.22). Catalysed by 3-oxo-5-alpha-steroid 4-dehydrogenase 3 / polyprenol reductase: 108745120.
  N4-Acetylaminobutanal <=> 4-Acetamidobutanoate. N4-Acetylaminobutanal + NAD+ + H2O <=> 4-Acetamidobutanoate + NADH + H+ (R05050, EC 1.2.1.3). Catalysed by aldehyde dehydrogenase (NAD+): 108739018, 108739019, 108741212, 108741794; aldehyde dehydrogenase family 7 member A1: Aldh7A1.
  (S)-Malate <=> Pyruvate + CO2. (S)-Malate + NADP+ <=> Pyruvate + CO2 + NADPH + H+ (R00216, EC 1.1.1.40). Catalysed by malate dehydrogenase (oxaloacetate-decarboxylating)(NADP+): 108734722, 108738647.
  Sulfate <=> Adenylyl sulfate. ATP + Sulfate <=> Diphosphate + Adenylyl sulfate (R00529, EC 2.7.7.4). Catalysed by 3'-phosphoadenosine 5'-phosphosulfate synthase: 108744269.
  Adenylyl sulfate <=> 3'-Phosphoadenylyl sulfate. ATP + Adenylyl sulfate <=> ADP + 3'-Phosphoadenylyl sulfate (R00509, EC 2.7.1.25). Catalysed by 3'-phosphoadenosine 5'-phosphosulfate synthase: 108744269.
  2,5-Dioxopentanoate <=> 2-Oxoglutarate. 2,5-Dioxopentanoate + NADP+ + H2O <=> 2-Oxoglutarate + NADPH + H+ (R00264, EC 1.2.1.3). Catalysed by aldehyde dehydrogenase (NAD+): 108739018, 108739019, 108741212, 108741794.
  Phenylpyruvate <=> L-Phenylalanine. L-Phenylalanine + 2-Oxoglutarate <=> Phenylpyruvate + L-Glutamate (R00694, EC 2.6.1.1, 2.6.1.5). Catalysed by tyrosine aminotransferase: 108740826; aspartate aminotransferase, cytoplasmic: 108735591, 108741316; aspartate aminotransferase, mitochondrial: Got2.
  Pectate <=> Digalacturonate. Pectate + H2O <=> Digalacturonate + Pectate (R02360, EC 3.2.1.15). Catalysed by polygalacturonase: 108734506, 108734510, 108735841, 108736281, 108736282, 108736294, 108736295, 108736296, 108736297, 108736299, 108736525, 108736526, 108736527, 108736528, 108736529, 108736530, 108736531, 108736532, 108736533, 108736534, 108736717, 108739893, 108739923, 108739924, 108739925, 108739926, 108739979, 108739980, 108741153, 112904232, 112904233, 112904304, 112904308, 112904309, 112904396, 112905732, 112906078, 112906079, 112906113.
  L-Glutamate 5-semialdehyde <=> L-Glutamate. L-Glutamate 5-semialdehyde + NADP+ + H2O <=> L-Glutamate + NADPH + H+ (R13148, EC 1.2.1.88). Catalysed by 1-pyrroline-5-carboxylate dehydrogenase: 108744382, 108744395.
  Sarcosine <=> Glycine. Sarcosine + Tetrahydrofolate + Electron-transferring flavoprotein <=> Glycine + 5,10-Methylenetetrahydrofolate + Reduced electron-transferring flavoprotein (R00611, EC 1.5.8.3). Catalysed by sarcosine dehydrogenase: 108738448.
  D-Mannose 6-phosphate <=> 3-Deoxy-D-glycero-D-galacto-non-2-ulopyranosonate 9-phosphate. Phosphoenolpyruvate + D-Mannose 6-phosphate + H2O <=> 3-Deoxy-D-glycero-D-galacto-non-2-ulopyranosonate 9-phosphate + Orthophosphate (R11439, EC 2.5.1.132). Catalysed by sialic acid synthase: 108741788, 112904754.
  3-Deoxy-D-glycero-D-galacto-non-2-ulopyranosonate <=> CMP-3-deoxy-D-glycero-D-galacto-non-2-ulopyranosonate. CTP + 3-Deoxy-D-glycero-D-galacto-non-2-ulopyranosonate <=> Diphosphate + CMP-3-deoxy-D-glycero-D-galacto-non-2-ulopyranosonate (R11441, EC 2.7.7.92). Catalysed by N-acylneuraminate/3-deoxy-D-glycero-D-galacto-nononate cytidylyltransferase: 108741878.
  UDP-glucuronate <=> UDP-D-xylose. UDP-glucuronate <=> UDP-D-xylose + CO2 (R01384, EC 4.1.1.35). Catalysed by UDP-glucuronate decarboxylase: 108735972.
  myo-Inositol <=> D-Glucuronate. myo-Inositol + Oxygen <=> D-Glucuronate + H2O (R01184, EC 1.13.99.1). Catalysed by inositol oxygenase: 108737212.
  N-Acetyl-D-glucosamine <=> N-Acetyl-D-glucosamine 6-phosphate. ATP + N-Acetyl-D-glucosamine <=> ADP + N-Acetyl-D-glucosamine 6-phosphate (R01201, EC 2.7.1.59). Catalysed by N-acetylglucosamine kinase: 108745266.
  N-Acylsphingosine <=> Glucosylceramide. UDP-glucose + N-Acylsphingosine <=> UDP + Glucosylceramide (R01497, EC 2.4.1.80). Catalysed by ceramide glucosyltransferase: 108741832.
  Betaine aldehyde <=> Betaine. Betaine aldehyde + NAD+ + H2O <=> Betaine + NADH + 2 H+ (R02565, EC 1.2.1.8). Catalysed by aldehyde dehydrogenase family 7 member A1: Aldh7A1.
  Betaine aldehyde <=> Betaine. Betaine aldehyde + NADP+ + H2O <=> Betaine + NADPH + 2 H+ (R02566, EC 1.2.1.8). Catalysed by aldehyde dehydrogenase family 7 member A1: Aldh7A1.
  Lactosylceramide <=> Globotriaosylceramide. UDP-D-galactose + Lactosylceramide <=> UDP + Globotriaosylceramide (R05960, EC 2.4.1.228). Catalysed by lactosylceramide 4-alpha-galactosyltransferase: 108735466.
  Hexadecanoic acid <=> Palmitoyl-CoA. ATP + Hexadecanoic acid + CoA <=> AMP + Palmitoyl-CoA + Diphosphate (R01280, EC 6.2.1.3). Catalysed by long-chain-fatty-acid---CoA ligase: 108734630, Acsl (108736587).
  Ubiquinone + NADH + H+ => Ubiquinol + NAD+. Ubiquinone + NADH + H+ + 4 H+ <=> Ubiquinol + NAD+ + 4 H+ (R11945, EC 7.1.1.2). Catalysed by NADH-ubiquinone oxidoreductase chain 1: ND1 (28479658); NADH-ubiquinone oxidoreductase chain 2: ND2 (28479666); NADH-ubiquinone oxidoreductase chain 3: ND3 (28479679); NADH-ubiquinone oxidoreductase chain 4: ND4 (28479651); NADH-ubiquinone oxidoreductase chain 4L: ND4L (28479652); NADH-ubiquinone oxidoreductase chain 5: ND5 (28479649); NADH-ubiquinone oxidoreductase chain 6: ND6 (28479655); NADH dehydrogenase (ubiquinone) Fe-S protein 1: ND-75 (108741989); NADH dehydrogenase (ubiquinone) Fe-S protein 2: 108734340, ND-49 (108740860); NADH dehydrogenase (ubiquinone) Fe-S protein 3: ND-30 (108744291); NADH dehydrogenase (ubiquinone) Fe-S protein 7: 108732573; NADH dehydrogenase (ubiquinone) Fe-S protein 8: ND-23 (108744559); NADH dehydrogenase (ubiquinone) flavoprotein 1: ND-51 (108745091); NADH dehydrogenase (ubiquinone) flavoprotein 2: 108737513.
  Ubiquinone + Succinate <=> Ubiquinol + Fumarate (R13223, EC 1.3.5.1). Catalysed by succinate dehydrogenase (ubiquinone) flavoprotein subunit: 108734889, 108741949; succinate dehydrogenase (ubiquinone) iron-sulfur subunit: SdhB, 108737215, 112906072.
  D-Ribose 5-phosphate <=> 5-Phospho-alpha-D-ribose 1-diphosphate. ATP + D-Ribose 5-phosphate <=> AMP + 5-Phospho-alpha-D-ribose 1-diphosphate (R01049, EC 2.7.6.1). Catalysed by ribose-phosphate pyrophosphokinase: Prps (108742332).
  (Glc)3 (GlcNAc)2 (Man)9 (PP-Dol)1 + Protein asparagine <=> Dolichyl diphosphate + (Glc)3 (GlcNAc)2 (Man)9 (Asn)1. Protein asparagine + G00008 <=> Dolichyl diphosphate + G00009 (R05976, EC 2.4.99.18). Catalysed by dolichyl-diphosphooligosaccharide---protein glycosyltransferase subunit 4: 108743521; dolichyl-diphosphooligosaccharide---protein glycosyltransferase: Stt3B (108735495), Stt3A (108735784); dolichyl-diphosphooligosaccharide---protein glycosyltransferase subunit 1 (ribophorin I): 108740525, 108744334; dolichyl-diphosphooligosaccharide---protein glycosyltransferase subunit DAD1/OST2: Dad1 (108734454); dolichyl-diphosphooligosaccharide---protein glycosyltransferase subunit DDOST/WBP1: Ost48 (108745222).
  ADP + Orthophosphate <=> ATP + H2O. ATP + H2O <=> ADP + Orthophosphate (R00086, EC 3.6.1.15). Catalysed by nucleoside-triphosphatase: 108743294.
  Malonyl-[acyl-carrier protein] + Hexadecanoyl-[acp] <=> 3-Oxostearoyl-[acp]. Hexadecanoyl-[acp] + Malonyl-[acyl-carrier protein] <=> 3-Oxostearoyl-[acp] + Acyl-carrier protein + CO2 (R07762, EC 2.3.1.179, 2.3.1.199). Catalysed by 3-oxoacyl-[acyl-carrier-protein] synthase II: 108738412; elongation of very long chain fatty acids protein 6: Baldspot (108732976).
  Tetradecanoyl-[acp] <=> Tetradecanoic acid. Tetradecanoyl-[acp] + H2O <=> Acyl-carrier protein + Tetradecanoic acid (R08159, EC 3.1.2.14). Catalysed by fatty acid synthase, animal type: 108738620, 108738636, FASN1, 108744885, 112903898.
  Hexadecanoyl-[acp] <=> Hexadecanoic acid. Hexadecanoyl-[acp] + H2O <=> Acyl-carrier protein + Hexadecanoic acid (R01706, EC 2.3.1.85). Catalysed by fatty acid synthase, animal type: 108738620, 108738636, FASN1, 108744885, 112903898.
  Hexadecanoic acid <=> Palmitoyl-CoA. Palmitoyl-CoA + H2O <=> CoA + Hexadecanoic acid (R01274, EC 3.1.2.22). Catalysed by palmitoyl-protein thioesterase: Ppt2 (108743334), Ppt1 (108744723).
  Palmitoyl-CoA + Retinol <=> CoA + Retinyl palmitate (R02367, EC 2.3.1.76). Catalysed by diacylglycerol O-acyltransferase 1: mdy, 108738283, 108738284.
  Retinol <=> Retinal. Retinol + NAD+ <=> Retinal + NADH + H+ (R02124, EC 1.1.1.1, 1.1.1.105). Catalysed by S-(hydroxymethyl)glutathione dehydrogenase / alcohol dehydrogenase: Fdh (108732299); all-trans-retinol dehydrogenase (NAD+): 108732576, 108733319, 108735600.
  Links Retinol and Retinyl ester. Acyl-CoA + Retinol <=> CoA + Retinyl ester (R02366, EC 2.3.1.76). Catalysed by diacylglycerol O-acyltransferase 1: mdy, 108738283, 108738284.
  11-cis-Retinol <=> 11-cis-Retinyl palmitate. Palmitoyl-CoA + 11-cis-Retinol <=> CoA + 11-cis-Retinyl palmitate (R08381, EC 2.3.1.76). Catalysed by diacylglycerol O-acyltransferase 1: mdy, 108738283, 108738284.
  Retinol <=> Retinal. Retinol + NADP+ <=> Retinal + NADPH + H+ (R08379, EC 1.1.1.300). Catalysed by dehydrogenase/reductase SDR family member 4: Dhrs4 (108739739); retinol dehydrogenase 12: 108734949, 108744632, 112905456.
  CoA <=> Acyl-carrier protein. CoA + Apo-[acyl-carrier protein] <=> Adenosine 3',5'-bisphosphate + Acyl-carrier protein (R01625, EC 2.7.8.-). Catalysed by 4'-phosphopantetheinyl transferase: 112904292.
  Malonyl-CoA <=> Very-long-chain 3-oxoacyl-CoA. Very-long-chain acyl-CoA + Malonyl-CoA <=> Very-long-chain 3-oxoacyl-CoA + CO2 + CoA (R10825, EC 2.3.1.199). Catalysed by elongation of very long chain fatty acids protein 6: Baldspot; elongation of very long chain fatty acids protein 4: 108738366; elongation of very long chain fatty acids protein 7: 108737661, 108738686.
  Acetoacetyl-CoA <=> Acetoacetate. Succinyl-CoA + Acetoacetate <=> Succinate + Acetoacetyl-CoA (R00410, EC 2.8.3.5). Catalysed by 3-oxoacid CoA-transferase: SCOT (108744374).
  Episterol <=> 5,7,24(28)-Ergostatrienol. Episterol + 2 Ferrocytochrome b5 + Oxygen + 2 H+ <=> 5,7,24(28)-Ergostatrienol + 2 Ferricytochrome b5 + 2 H2O (R07505). Catalysed by Delta7-sterol 5-desaturase: 108734726.
  24-Methylenecholesterol <=> 24-epi-Campesterol. 24-Methylenecholesterol + NADPH + H+ <=> 24-epi-Campesterol + NADP+ (R11096, EC 1.3.1.-). Catalysed by Delta24-sterol reductase: 108734397, 108738175.
  Carnosine <=> beta-Alanyl-N(pi)-methyl-L-histidine. S-Adenosyl-L-methionine + Carnosine <=> S-Adenosyl-L-homocysteine + beta-Alanyl-N(pi)-methyl-L-histidine (R02144, EC 2.1.1.22). Catalysed by carnosine N-methyltransferase: 108741386.
  beta-Alanine <=> Carnosine. Carnosine + H2O <=> beta-Alanine + L-Histidine (R01166, EC 3.4.13.18). Catalysed by cytosolic nonspecific dipeptidase: 108737344, Cndp2 (108742348), 112906241.
  3-Oxopropanoate <=> beta-Alanine. beta-Alanine + 2-Oxoglutarate <=> 3-Oxopropanoate + L-Glutamate (R00908, EC 2.6.1.19). Catalysed by 4-aminobutyrate aminotransferase / (S)-3-amino-2-methylpropionate transaminase: 108734546, 108734547, 112906462.
  Propanoyl-CoA <=> (S)-Methylmalonyl-CoA. (S)-Methylmalonyl-CoA <=> Propanoyl-CoA + CO2 (R00923, EC 4.1.1.-). Catalysed by ethylmalonyl-CoA/methylmalonyl-CoA decarboxylase: 108739264, 112904572.
  Methylmalonate <=> (R)-Methylmalonyl-CoA. Methylmalonate + CoA + ATP <=> (R)-Methylmalonyl-CoA + AMP + Diphosphate (R03383, EC 6.2.1.-). Catalysed by malonyl-CoA/methylmalonyl-CoA synthetase: Acsf3 (108741592).
  Propanoyl-CoA <=> 2-Methylacetoacetyl-CoA. Propanoyl-CoA + Acetyl-CoA <=> CoA + 2-Methylacetoacetyl-CoA (R00927, EC 2.3.1.16). Catalysed by acetyl-CoA acyltransferase 2: yip2; acetyl-CoA acyltransferase: Mtpbeta.
  Propanoyl-CoA <=> Enzyme N6-(S-propyldihydrolipoyl)lysine. Propanoyl-CoA + Enzyme N6-(dihydrolipoyl)lysine <=> CoA + Enzyme N6-(S-propyldihydrolipoyl)lysine (R10998, EC 2.3.1.168). Catalysed by 2-oxoisovalerate dehydrogenase E2 component (dihydrolipoyl transacylase): Dbct.
  L-Glutamate <=> L-Glutamine. L-Glutamine + H2O <=> L-Glutamate + Ammonia (R00256, EC 6.3.5.5). Catalysed by carbamoyl-phosphate synthase / aspartate carbamoyltransferase / dihydroorotase: rudimentary.
  2-Oxoglutaramate <=> 2-Oxoglutarate. 2-Oxoglutaramate + H2O <=> 2-Oxoglutarate + Ammonia (R00269, EC 3.5.1.3). Catalysed by omega-amidase: 108740474, 108740476.
  2-Oxoglutarate <=> L-Glutamate. 2 L-Glutamate + NAD+ <=> L-Glutamine + 2-Oxoglutarate + NADH + H+ (R00093, EC 1.4.1.14). Catalysed by glutamate synthase (NADH): 108732952.
  L-Glutamate <=> (S)-1-Pyrroline-5-carboxylate. (S)-1-Pyrroline-5-carboxylate + NAD+ + 2 H2O <=> L-Glutamate + NADH + H+ (R00707, EC 1.2.1.88). Catalysed by 1-pyrroline-5-carboxylate dehydrogenase: 108744382, 108744395.
  2-Oxoglutarate <=> L-Glutamate. L-Glutamate + NAD+ + H2O <=> 2-Oxoglutarate + Ammonia + NADH + H+ (R00243, EC 1.4.1.3). Catalysed by glutamate dehydrogenase (NAD(P)+): Gdh, 108732293, 108733904.
  Glycine + 2-Oxoglutarate <=> Glyoxylate + L-Glutamate. Glycine + H2O + Oxygen <=> Glyoxylate + Ammonia + Hydrogen peroxide (R00366, EC 1.4.3.3). Catalysed by D-amino-acid oxidase: Daao2 (108742477).
  Glyoxylate <=> Glycolate. Glycolate + NADP+ <=> Glyoxylate + NADPH + H+ (R00465, EC 1.1.1.79). Catalysed by glyoxylate/hydroxypyruvate reductase: 108736029.
  (4R)-4-Hydroxy-2-oxoglutarate <=> L-erythro-4-Hydroxyglutamate. L-erythro-4-Hydroxyglutamate + 2-Oxoglutarate <=> (4R)-4-Hydroxy-2-oxoglutarate + L-Glutamate (R05052, EC 2.6.1.1). Catalysed by aspartate aminotransferase, cytoplasmic: 108735591, 108741316; aspartate aminotransferase, mitochondrial: Got2.
  L-erythro-4-Hydroxyglutamate <=> L-1-Pyrroline-3-hydroxy-5-carboxylate. L-1-Pyrroline-3-hydroxy-5-carboxylate + NAD+ + 2 H2O <=> L-erythro-4-Hydroxyglutamate + NADH + H+ (R04444, EC 1.2.1.88). Catalysed by 1-pyrroline-5-carboxylate dehydrogenase: 108744382, 108744395.
  L-erythro-4-Hydroxyglutamate <=> L-1-Pyrroline-3-hydroxy-5-carboxylate. L-1-Pyrroline-3-hydroxy-5-carboxylate + NADP+ + 2 H2O <=> L-erythro-4-Hydroxyglutamate + NADPH + H+ (R04445, EC 1.2.1.88). Catalysed by 1-pyrroline-5-carboxylate dehydrogenase: 108744382, 108744395.
  L-erythro-4-Hydroxyglutamate <=> L-4-Hydroxyglutamate semialdehyde. L-erythro-4-Hydroxyglutamate + NADH + H+ <=> L-4-Hydroxyglutamate semialdehyde + NAD+ + H2O (R05051, EC 1.2.1.88). Catalysed by 1-pyrroline-5-carboxylate dehydrogenase: 108744382, 108744395.
  L-Serine + Glyoxylate <=> Glycine + Hydroxypyruvate. L-Serine + Pyruvate <=> Hydroxypyruvate + L-Alanine (R00585, EC 2.6.1.51). Catalysed by alanine-glyoxylate transaminase / serine-glyoxylate transaminase / serine-pyruvate transaminase: 108738078, 108738087, 108738088.
  Pyridoxine <=> Pyridoxine phosphate. ATP + Pyridoxine <=> ADP + Pyridoxine phosphate (R01909, EC 2.7.1.35). Catalysed by pyridoxine kinase: 108735022, 108739811.
  Pyridoxine <=> Pyridoxine phosphate. Pyridoxine + Orthophosphate <=> Pyridoxine phosphate + H2O (R01911, EC 3.1.3.74). Catalysed by pyridoxal phosphate phosphatase PHOSPHO2: 108738121.
  Hydroxypyruvate <=> 2-Hydroxy-3-oxopropanoate (R01394, EC 5.3.1.22). Catalysed by hydroxypyruvate isomerase: 108744144, 108744151.
  Glycine <=> L-Threonine. L-Threonine <=> Glycine + Acetaldehyde (R00751, EC 4.1.2.48). Catalysed by threonine aldolase: 108732622.
